Lactobacillus sanfranciscensis DSM 20451 (Tjmoutinho/Lactobacillus): Nicotinate and nicotinamide metabolism
Organism: Fructilactobacillus sanfranciscensis
8 reactions and 7 genes.
The model file names no subsystems; reactions are grouped by the subsystem or pathway that their identifiers have in BiGG, VMH, KEGG or MetaCyc, so a group may be only a fragment of its pathway.

1. Nicotinamide amidohydrolase (rxn00938_c), EC 3.5.1.19, 3.5.1.4
   H2O + Nicotinamide → NH3 + Niacin  (cytosol)
   Genes: 1423800_._3_._peg_._298

2. Nicotinate D-ribonucleotide:diphosphate phosphoribosyltransferase (rxn01265_c), EC 2.4.2.11
   PPi + Nicotinate ribonucleotide ⇌ PRPP + Niacin  (cytosol)
   Genes: 1423800_._3_._peg_._201

3. Nicotinate-nucleotide:pyrophosphate phosphoribosyltransferase (carboxylating) (rxn02402_c), EC 2.4.2.19
   H+ + PRPP + Quinolinate → CO2 + PPi + Nicotinate ribonucleotide  (cytosol)
   Genes: 1423800_._3_._peg_._1169

4. ATP:nicotinamide-nucleotide adenylyltransferase (rxn02155_c), EC 2.7.7.1, 2.7.7.18
   ATP + Nicotinate ribonucleotide ⇌ PPi + Deamido-NAD  (cytosol)
   Genes: 1423800_._3_._peg_._519 or 1423800_._3_._peg_._519

5. deamido-NAD+:ammonia ligase (AMP-forming) (rxn00138_c), EC 6.3.1.5, 6.3.5.1
   ATP + NH3 + Deamido-NAD → NAD + PPi + AMP + 2 H+  (cytosol)
   Genes: 1423800_._3_._peg_._200

6. ATP:N-ribosylnicotinamide 5'-phosphotransferase (rxn01671_c), EC 2.7.1.22
   ATP + N-Ribosylnicotinamide ⇌ ADP + H+ + Nicotinamide ribonucleotide  (cytosol)
   Genes: 1423800_._3_._peg_._1105

7. ATP:nicotinamide-nucleotide adenylyltransferase (rxn00105_c), EC 2.7.7.1, 2.7.7.18
   ATP + Nicotinamide ribonucleotide ⇌ NAD + PPi  (cytosol)
   Genes: 1423800_._3_._peg_._519

8. ATP:NAD+ 2'-phosphotransferase (rxn00077_c), EC 2.7.1.23
   ATP + NAD ⇌ NADP + ADP + H+  (cytosol)
   Genes: 1423800_._3_._peg_._155